Cardiolipin Biosynthesis CL(8:0/18:0/21:0/a-21:0) (SMP0319837)

Organism: Mus musculus
Category: Metabolite Pathway / Metabolic

Description
Cardiolipin (CL) is an important component of the inner mitochondrial membrane where it constitutes about 20% of the total lipid composition. It is essential for the optimal function of numerous enzymes that are involved in mitochondrial energy metabolism (Wikipedia). Cardiolipin biosynthesis occurs mainly in the mitochondria, but there also exists an alternative synthesis route for CDP-diacylglycerol that takes place in the endoplasmic reticulum. This second route may supplement this pathway. All membrane-localized enzymes are coloured dark green in the image. First, dihydroxyacetone phosphate (or glycerone phosphate) from glycolysis is used by the cytosolic enzyme glycerol-3-phosphate dehydrogenase [NAD(+)] to synthesize sn-glycerol 3-phosphate. Second, the mitochondrial outer membrane enzyme glycerol-3-phosphate acyltransferase esterifies an acyl-group to the sn-1 position of sn-glycerol 3-phosphate to form 1-acyl-sn-glycerol 3-phosphate (lysophosphatidic acid or LPA). Third, the enzyme 1-acyl-sn-glycerol-3-phosphate acyltransferase converts LPA into phosphatidic acid (PA or 1,2-diacyl-sn-glycerol 3-phosphate) by esterifying an acyl-group to the sn-2 position of the glycerol backbone. PA is then transferred to the inner mitochondrial membrane to continue cardiolipin synthesis. Fourth, magnesium-dependent phosphatidate cytidylyltransferase catalyzes the conversion of PA into CDP-diacylglycerol. Fifth, CDP-diacylglycerol--glycerol-3-phosphate 3-phosphatidyltransferase synthesizes phosphatidylglycerophosphate (PGP). Sixth, phosphatidylglycerophosphatase and protein-tyrosine phosphatase dephosphorylates PGP to form phosphatidylglycerol (PG). Last, cardiolipin synthase catalyzes the synthesis of cardiolipin by transferring a phosphatidyl group from a second CDP-diacylglycerol to PG. It requires a divalent metal cation cofactor.

References
PMID 3027100, PMID 3755721, PMID 3015943, PMID 1721057, PMID 16682971, PMID 16141072